A KEGG organism pathway
Organism: Listeria monocytogenes SLCC2479 (serotype 3c) (Prokaryotes > Bacteria > Bacilli > Listeria)
Projected from a reference pathway through KEGG orthologs, so not all of it need apply to this organism.

[Reactions]
* 5-Amino-6-(5'-phospho-D-ribitylamino)uracil => 5-Amino-6-(1-D-ribitylamino)uracil. 5-Amino-6-(5'-phospho-D-ribitylamino)uracil + H2O <=> 5-Amino-6-(1-D-ribitylamino)uracil + Orthophosphate (R07280, EC 3.1.3.104). Catalysed by 5-amino-6-(5-phospho-D-ribitylamino)uracil phosphatase: LMOSLCC2479_2327.
* Riboflavin => FMN. ATP + Riboflavin <=> ADP + FMN (R00549, EC 2.7.1.26). Catalysed by riboflavin kinase / FMN adenylyltransferase: ribF (LMOSLCC2479_1389).
* FMN => FAD. ATP + FMN <=> Diphosphate + FAD (R00161, EC 2.7.7.2). Catalysed by riboflavin kinase / FMN adenylyltransferase: ribF.
* FMN => Reduced FMN. Reduced FMN + NAD+ <=> FMN + NADH + H+ (R05705, EC 1.5.1.39). Catalysed by FMN reductase [NAD(P)H]: LMOSLCC2479_2176.
* FMN => Reduced FMN. Reduced FMN + NADP+ <=> FMN + NADPH + H+ (R05706, EC 1.5.1.38, 1.5.1.39). Catalysed by FMN reductase: LMOSLCC2479_2411; FMN reductase (NADPH): nrfA (LMOSLCC2479_0948), LMOSLCC2479_0296; FMN reductase [NAD(P)H]: LMOSLCC2479_2176.
* Dimethylallyl diphosphate => Dimethylallyl phosphate. Dimethylallyl diphosphate + H2O <=> Dimethylallyl phosphate + Orthophosphate (R12896, EC 3.6.1.-). Catalysed by ADP-ribose diphosphatase: nudF (LMOSLCC2479_2028).
* Prenol => Dimethylallyl phosphate. Prenol + ATP <=> Dimethylallyl phosphate + ADP (R12897, EC 2.7.1.-). Catalysed by hydroxyethylthiazole kinase: thiM (LMOSLCC2479_0317).

Name of this pathway: Riboflavin metabolism - Listeria monocytogenes SLCC2479 (serotype 3c)
KEGG pathway lmoy00740
Class: Metabolism > Metabolism of cofactors and vitamins
